Organism: Saccharomyces cerevisiae
Category: Metabolic

Summary:
The biosynthesis of cardiolipin (CL) begins in the endoplasmic reticulum. Glycerone phosphate interacts with an NADPH resulting in the release of NADP and glycerol 3-phosphate. Glycerol 3-phosphate reacts with glycerol-3-phosphate O-acyltransferase resulting in the release of 1-acyl-sn-glycerol 3-phosphate (lysophosphatidic acid or LysoPA). The resulting compound reacts with an acyl-CoA via lysophosphatidate acyltransferase, resulting in the release of a phosphatidic acid (PA or 1,2-diacyl-sn-glycerol 3-phosphate). Phosphatidic acid is transported to the mitochondrial outer membrane. Once in, it gets transported into the mitochondrial inner membrane. The phosphatidic acid reacts with cytidine triphosphate through a phosphatidate cytidyltransferase resulting in the release of a CDP-diacylglycerol (CDP-DG). The resulting compound reacts with a glycerol 3-phosphate through a CDP-diacylglycerol-glycerol-3-phosphate 3-phosphatidyltransferase resulting in the release of cytidine monophosphate and phosphatidylglycerophosphate (PGP). PGP reacts with phosphatidylglycerophosphatase GEP4 resulting in the release of phosphatidylglycerol (PG). PG reacts with a CDP-DG through a cardiolipin synthase resulting in the release of CL and cytidine monophosphate. Cardiolipin remodelling begins with the removal of an acyl chain to form 1-monolysocardiolipin (1-MLCL) via the lipase Cld1p. This is followed by the enzyme Taz1p transferring an acyl chain from a phospholipid (e.g. phosphatidylcholine) to reform cardiolipin.

Reactions and transport:
1. Hydrogen Ion + Glycerone phosphate + NADPH => NADP + Glycerol 3-phosphate
2. (2E)-Hexadecenoyl-CoA + Glycerol 3-phosphate => Coenzyme A + 1-palmitoylglycerol 3-phosphate; catalyst: Glycerol-3-phosphate O-acyltransferase (GPT2, SCT1)
3. Palmityl-CoA + 1-palmitoylglycerol 3-phosphate => Coenzyme A + PA(14:1(9Z)/18:1(9Z)); catalyst: oleoyl-CoA: lysophosphatidate acyltransferase (LOA1, ALE1, TGL4, SLC1, TGL5)
4. Transport: PA(14:1(9Z)/18:1(9Z)) [Endoplasmic Reticulum] => PA(14:1(9Z)/18:1(9Z)) [Mitochondrial Outer Membrane]; transporter: ERMES COMPLEX (MMM1, MDM12, MDM10, MDM34)
5. Transport: PA(14:1(9Z)/18:1(9Z)) [Mitochondrial Outer Membrane] => PA(14:1(9Z)/18:1(9Z)) [Inner Membrane]; transporter: Ups1/Mdm35p heterodimer (UPS1, MDM35)
6. Cytidine triphosphate + PA(14:1(9Z)/18:1(9Z)) + Hydrogen Ion => CDP-DG(14:1(9Z)/18:1(9Z)) + Pyrophosphate; catalyst: Phosphatidate cytidylyltransferase (CDS1, TAM41); EC 2.7.7.41
7. CDP-DG(14:1(9Z)/18:1(9Z)) + Glycerol 3-phosphate => Cytidine monophosphate + PGP(14:1(9Z)/18:1(9Z)) + Hydrogen Ion; catalyst: CDP-diacylglycerol--glycerol-3-phosphate 3-phosphatidyltransferase (PGS1); EC 2.7.8.5
8. Water + PGP(14:1(9Z)/18:1(9Z)) => PG(14:1(9Z)/18:1(9Z)) + Phosphate; catalyst: Phosphatidylglycerophosphatase GEP4, mitochondrial (GEP4); EC 3.1.3.27
9. PG(14:1(9Z)/18:1(9Z)) + CDP-DG(18:1(11Z)/20:1(11Z)) => Cytidine monophosphate + Hydrogen Ion + CL(14:1(9Z)/18:1(9Z)/18:1(11Z)/20:1(11Z)); catalyst: Cardiolipin synthase (CMP-forming) (CRD1); EC 2.7.8.41
10. CL(14:1(9Z)/18:1(9Z)/18:1(11Z)/20:1(11Z)) => CL(14:1(9Z)/18:1(9Z)/18:1(11Z)/20:1(11Z)) (the change is not specified)
11. CL(14:1(9Z)/18:1(9Z)/18:1(11Z)/20:1(11Z)) => 1-MLCL(0:0/16:0/16:0/16:0); catalyst: lipase Cldp1 (CENPK1137D_3078)
12. 1-MLCL(0:0/16:0/16:0/16:0) => 2-MLCL(16:0/16:0/16:0/0:0)
13. 2-MLCL(16:0/16:0/16:0/0:0) => 2-MLCL(16:0/16:0/16:0/0:0) (the change is not specified)
14. 2-MLCL(16:0/16:0/16:0/0:0) => CL(14:1(9Z)/18:1(9Z)/18:1(11Z)/20:1(11Z)); catalyst: transacylase Taz1p (CENPK1137D_1833)

Proteins:
Glycerol-3-phosphate O-acyltransferase 2 (GPT2, P36148); Glycerol-3-phosphate O-acyltransferase 1 (SCT1, P32784); acyl-CoA:lyso-phospholipid acyltransferase (ALE1, Q08548); Probable 1-acyl-sn-glycerol-3-phosphate acyltransferase (SLC1, P33333); Lipase 4 (TGL4, P36165); Lysophosphatidic acid:oleoyl-CoA acyltransferase 1 (LOA1, Q06508); Lipase 5 (TGL5, Q12043); CDP-diacylglycerol--glycerol-3-phosphate 3-phosphatidyltransferase (PGS1, P25578); Phosphatidate cytidylyltransferase, mitochondrial (TAM41, P53230); Phosphatidylglycerophosphatase GEP4, mitochondrial (GEP4, P38812); Protein UPS1, mitochondrial (UPS1, Q05776); Mitochondrial distribution and morphology protein 34 (MDM34, P53083); Phosphatidate cytidylyltransferase (CDS1, P38221); Mitochondrial distribution and morphology protein 35 (MDM35, O60200); Maintenance of mitochondrial morphology protein 1 (MMM1, P41800); Mitochondrial distribution and morphology protein 10 (MDM10, P18409); Mitochondrial distribution and morphology protein 12 (MDM12, Q92328); Cardiolipin synthase (CMP-forming) (CRD1, Q07560); lipase Cldp1 (CENPK1137D_3078, N1P9W4); transacylase Taz1p (CENPK1137D_1833, N1NWI7)

Metabolites:
(2E)-Hexadecenoyl-CoA; 1-MLCL(0:0/16:0/16:0/16:0); 1-palmitoylglycerol 3-phosphate; 2-MLCL(16:0/16:0/16:0/0:0); CDP-DG(14:1(9Z)/18:1(9Z)); CDP-DG(18:1(11Z)/20:1(11Z)); CL(14:1(9Z)/18:1(9Z)/18:1(11Z)/20:1(11Z)); Coenzyme A; Cytidine monophosphate; Cytidine triphosphate; Glycerol 3-phosphate; Glycerone phosphate; Hydrogen Ion; NADP; NADPH; PA(14:1(9Z)/18:1(9Z)); PG(14:1(9Z)/18:1(9Z)); PGP(14:1(9Z)/18:1(9Z)); Palmityl-CoA; Phosphate; Pyrophosphate; Water

Pathway: Cardiolipin Biosynthesis CL(14:1(9Z)/18:1(9Z)/18:1(11Z)/20:1(11Z)) (SMP0010477, PW011335)